One subsystem of EMBL GEMs Pseudoxanthomonas suwonensis J47, a genome-scale metabolic model of Pseudoxanthomonas suwonensis J47: 3 reactions and 3 genes.
The model file names no subsystems; reactions are grouped by the subsystem or pathway that their identifiers have in BiGG, VMH, KEGG or MetaCyc, so a group may be only a fragment of its pathway.

- H2O + Cellobiose => 2 D-Glucose in the cytosol. Beta-glucosidase (EC 3.2.1.74), encoded by WP_081721057.1.
- H2O + Maltose => 2 D-Glucose in the cytosol. Alpha glucosidase (EC 3.2.1.20), encoded by WP_028918619.1.
- H2O + Trehalose => 2 D-Glucose in the extracellular space. Alpha,alpha-trehalase (EC 3.2.1.28), encoded by WP_028919784.1.

Genes: WP_081721057.1, WP_028918619.1, WP_028919784.1

Subsystem: Starch and sucrose metabolism